Pyrimidine metabolism in Staphylococcus aureus subsp. aureus COL
Subsystem of Staphylococcus aureus subsp. aureus COL (ModelSEED/ProjectNotebooks), a genome-scale metabolic model of Staphylococcus aureus subsp. aureus COL. It holds 61 reactions and 39 genes.
The model file names no subsystems; reactions are grouped by the subsystem or pathway that their identifiers have in BiGG, VMH, KEGG or MetaCyc, so a group may be only a fragment of its pathway.

1. P1,P4-Bis(5'-nucleosyl)-tetraphosphate nucleotidohydrolase (rxn00714), EC 3.6.1.17
   UppppU + H2O => UTP + UMP  (cytosol)
   Genes: peg_552

2. UTP:uridine 5'-phosphotransferase (rxn00712), EC 2.7.1.48
   UTP + Uridine <=> UDP + UMP  (cytosol)
   Genes: peg_1499

3. GTP:uridine 5'-phosphotransferase (rxn00713), EC 2.7.1.48
   GTP + Uridine <=> GDP + UMP  (cytosol)
   Genes: peg_1499

4. ITP:uridine 5'-phosphotransferase (rxn00715), EC 2.7.1.48
   Uridine + ITP <=> IDP + UMP  (cytosol)
   Genes: peg_1499

5. ITP:cytidine 5'-phosphotransferase (rxn00707), EC 2.7.1.48
   Cytidine + ITP <=> CMP + IDP  (cytosol)
   Genes: peg_1747

6. Uridine 5'-monophosphate phosphohydrolase (rxn00708), EC 3.1.3.5
   H2O + UMP => H+ + Uridine + Phosphate  (cytosol)
   Genes: peg_1079 or peg_50

7. ATP:uridine 5'-phosphotransferase (rxn00709), EC 2.7.1.48
   Uridine + ATP <=> ADP + UMP  (cytosol)
   Genes: peg_1499

8. ATP:nucleoside-phosphate phosphotransferase (rxn00119), EC 2.7.4.14, 2.7.4.22, 2.7.4.4
   UMP + ATP <=> UDP + ADP  (cytosol)
   Genes: peg_1765

9. dCTP:uridine 5'-phosphotransferase (rxn01674), EC 2.7.1.48
   Uridine + dCTP <=> UMP + dCDP  (cytosol)
   Genes: peg_1499

10. dUTP:uridine 5'-phosphotransferase (rxn01679), EC 2.7.1.48
   Uridine + dUTP <=> dUDP + UMP  (cytosol)
   Genes: peg_1499

11. dTTP:uridine 5'-phosphotransferase (rxn01516), EC 2.7.1.48
   TTP + Uridine <=> UMP + dTDP  (cytosol)
   Genes: peg_1499

12. dATP:uridine 5'-phosphotransferase (rxn01129), EC 2.7.1.48
   dATP + Uridine <=> dADP + UMP  (cytosol)
   Genes: peg_1499

13. dGTP:uridine 5'-phosphotransferase (rxn01370), EC 2.7.1.48
   dGTP + Uridine <=> dGDP + UMP  (cytosol)
   Genes: peg_1499

14. dGTP:cytidine 5'-phosphotransferase (rxn01510), EC 2.7.1.48
   dGTP + Cytidine <=> dGDP + CMP  (cytosol)
   Genes: peg_1499

15. dATP:cytidine 5'-phosphotransferase (rxn01128), EC 2.7.1.48
   dATP + Cytidine <=> dADP + CMP  (cytosol)
   Genes: peg_1499

16. ATP:dTMP phosphotransferase (rxn01513), EC 2.7.4.12, 2.7.4.13, 2.7.4.9
   ATP + dTMP <=> ADP + dTDP  (cytosol)
   Genes: peg_979

17. ATP:nucleoside-diphosphate phosphatransferase (rxn01512), EC 2.7.4.6
   ATP + dTDP <=> TTP + ADP  (cytosol)
   Genes: peg_1739

18. dTTP:cytidine 5'-phosphotransferase (rxn01515), EC 2.7.1.48
   TTP + Cytidine <=> CMP + dTDP  (cytosol)
   Genes: peg_1499

19. ATP:nucleoside-diphosphate phosphatransferase (rxn01678), EC 2.7.4.6
   dUDP + ATP <=> ADP + dUTP  (cytosol)
   Genes: peg_1739

20. dUTP:cytidine 5'-phosphotransferase (rxn01706), EC 2.7.1.48
   Cytidine + dUTP <=> dUDP + CMP  (cytosol)
   Genes: peg_1499

21. ATP:dTMP phosphotransferase (rxn01517), EC 2.7.4.4, 2.7.4.9
   dUMP + ATP <=> ADP + dUDP  (cytosol)
   Genes: peg_1765

22. ATP:nucleoside-diphosphate phosphatransferase (rxn01673), EC 2.7.4.6
   ATP + dCDP <=> ADP + dCTP  (cytosol)
   Genes: peg_1739

23. dCTP:cytidine 5'-phosphotransferase (rxn01705), EC 2.7.1.48
   Cytidine + dCTP <=> CMP + dCDP  (cytosol)
   Genes: peg_1499

24. ATP:CMP phosphotransferase (rxn01219), EC 2.7.4.14, 2.7.4.25
   dCMP + ATP <=> ADP + dCDP  (cytosol)
   Genes: peg_1747

25. Uridine:orthophosphate ribosyltransferase (rxn01366), EC 2.4.2.2, 2.4.2.3
   H+ + Uridine + Phosphate <=> Ribose 1-phosphate + Uracil  (cytosol)
   Genes: peg_2134

26. UMP:pyrophosphate phosphoribosyltransferase (rxn00711), EC 2.4.2.9
   PRPP + Uracil => PPi + UMP  (cytosol)
   Genes: peg_1638

27. Uracil hydro-lyase (adding D-ribose 5-phosphate) (rxn00776), EC 3.2.-.-, 4.2.1.70
   ribose-5-phosphate + Uracil <=> Pseudouridine 5'-phosphate + H2O  (cytosol)
   Genes: peg_1770 or peg_1576 or peg_2235 or peg_1260 or peg_469

28. deoxyuridine:orthophosphate 2-deoxy-D-ribosyltransferase (rxn01799), EC 2.4.2.1, 2.4.2.23, 2.4.2.3
   Deoxyuridine + H+ + Phosphate <=> deoxyribose-1-phosphate + Uracil  (cytosol)
   Genes: peg_2136 or peg_592 or peg_2134

29. Cytidine:orthophosphate alpha-D-ribosyltransferase (rxn01648), EC 2.4.2.2
   Cytidine + H+ + Phosphate <=> Ribose 1-phosphate + Cytosine  (cytosol)
   Genes: peg_2134

30. ATP:nucleoside-diphosphate phosphatransferase (rxn00117), EC 2.7.4.6
   UDP + ATP <=> ADP + UTP  (cytosol)
   Genes: peg_1739

31. UTP:cytidine 5'-phosphotransferase (rxn00368), EC 2.7.1.48
   Cytidine + UTP <=> UDP + CMP  (cytosol)
   Genes: peg_1499

32. Ribonucleotide reductase: UTP (rxn05236), EC 1.17.4.2
   UTP + trdrd => trdox + dUTP + H2O  (cytosol)
   Genes: peg_2012

33. TRDR (rxn05289), EC 1.6.4.5, 1.8.1.9
   trdox + NADPH + H+ <=> NADP + trdrd  (cytosol)
   Genes: peg_1749 or peg_2429 or peg_315

34. 2'-Deoxyuridine 5'-diphosphate:oxidized-thioredoxin (rxn06075), EC 1.17.4.1
   UDP + trdrd => trdox + dUDP + H2O  (cytosol)
   Genes: peg_278 and peg_281 and peg_279

35. 2'-Deoxycytidine diphosphate:oxidized-thioredoxin 2'-oxidoreductase (rxn06076), EC 1.17.4.1
   trdrd + CDP => trdox + H2O + dCDP  (cytosol)
   Genes: peg_278 and peg_281 and peg_279

36. Ribonucleotide reductase: CTP (rxn05235), EC 1.17.4.2
   trdrd + CTP => trdox + dCTP + H2O  (cytosol)
   Genes: peg_2012

37. UTP:ammonia ligase(ADP-forming) (rxn00410), EC 6.3.4.2
   NH3 + UTP + ATP <=> ADP + 2 H+ + CTP + Phosphate  (cytosol)
   Genes: peg_2125

38. ATP:nucleoside-diphosphate phosphatransferase (rxn00409), EC 2.7.4.6
   ATP + CDP <=> ADP + CTP  (cytosol)
   Genes: peg_1739

39. UTP:ammonia ligase(ADP-forming) (rxn00412), EC 6.3.4.2
   UTP + H2O + ATP + L-Glutamine => ADP + 2 H+ + CTP + L-Glutamate + Phosphate  (cytosol)
   Genes: peg_2125

40. 2',3'-Cyclic UMP 3'-nucleotidohydrolase (rxn02522), EC 3.1.4.16
   2',3'-Cyclic UMP + H2O => 3'-UMP  (cytosol)
   Genes: peg_1200 or peg_601

41. 2',3'-Cyclic CMP 3'-nucleotidohydrolase (rxn02762), EC 3.1.4.16
   H2O + 2',3'-Cyclic CMP => 3'-CMP  (cytosol)
   Genes: peg_1200 or peg_601

42. (S)-Dihydroorotate amidohydrolase (rxn01465), EC 3.5.2.3
   S-Dihydroorotate + H2O <=> N-Carbamoyl-L-aspartate + H+  (cytosol)
   Genes: peg_1641

43. ATP:CMP phosphotransferase (rxn00364), EC 2.7.4.14, 2.7.4.25
   CMP + ATP <=> ADP + CDP  (cytosol)
   Genes: peg_1747

44. Cytidine-5'-monophosphate phosphohydrolase (rxn00363), EC 3.1.3.5, 3.1.3.91
   CMP + H2O => Cytidine + H+ + Phosphate  (cytosol)
   Genes: peg_1079 or peg_50

45. ATP:cytidine 5'-phosphotransferase (rxn00365), EC 2.7.1.-, 2.7.1.213, 2.7.1.48
   Cytidine + ATP <=> ADP + CMP  (cytosol)
   Genes: peg_1499

46. GTP:cytidine 5'-phosphotransferase (rxn00369), EC 2.7.1.-, 2.7.1.48
   GTP + Cytidine <=> GDP + CMP  (cytosol)
   Genes: peg_1499

47. Cytidine aminohydrolase (rxn01368), EC 3.5.4.5
   Cytidine + H+ + H2O => NH3 + Uridine  (cytosol)
   Genes: peg_1326

48. dCMP aminohydrolase (rxn01217), EC 3.5.4.12
   H+ + H2O + dCMP => NH3 + dUMP  (cytosol)
   Genes: peg_1346

49. 5,10-Methylenetetrahydrofolate:dUMP C-methyltransferase (rxn01520), EC 2.1.1.45
   dUMP + 5-10-Methylenetetrahydrofolate => Dihydrofolate + dTMP  (cytosol)
   Genes: peg_1697

50. ATP:thymidine 5'-phosphotransferase (rxn01143), EC 2.7.1.21
   ATP + Thymidine <=> ADP + dTMP  (cytosol)
   Genes: peg_2117

51. Thymidylate 5'-phosphohydrolase (rxn01145), EC 3.1.3.35, 3.1.3.5
   H2O + dTMP => H+ + Thymidine + Phosphate  (cytosol)
   Genes: peg_1079 or peg_50

52. 5'-nucleotidase (dUMP) (rxn01521), EC 3.1.3.5
   dUMP + H2O => Deoxyuridine + H+ + Phosphate  (cytosol)
   Genes: peg_1079 or peg_50 or peg_1555

53. ATP:deoxyuridine 5'-phosphotransferase (rxn01518), EC 2.7.1.21
   Deoxyuridine + ATP <=> ADP + dUMP  (cytosol)
   Genes: peg_2117

54. 2'-Deoxycytidine 5'-monophosphate phosphohydrolase (rxn01218), EC 3.1.3.-, 3.1.3.5
   H2O + dCMP => Deoxycytidine + H+ + Phosphate  (cytosol)
   Genes: peg_1079 or peg_50

55. Deoxycytidine aminohydrolase (rxn01800), EC 3.5.4.14, 3.5.4.5
   Deoxycytidine + H+ + H2O => NH3 + Deoxyuridine  (cytosol)
   Genes: peg_1326

56. UDPglucose pyrophosphohydrolase (rxn00212), EC 3.6.1.45, 3.6.1.8, 3.6.1.9
   UDP-glucose + H2O => Glucose-1-phosphate + UMP  (cytosol)
   Genes: peg_1079

57. Carbon-dioxide:L-glutamine amido-ligase (ADP-forming, (rxn00414), EC 6.3.5.5
   H2CO3 + H2O + 2 ATP + L-Glutamine => 2 ADP + H+ + Carbamoylphosphate + L-Glutamate + Phosphate  (cytosol)
   Genes: peg_1642 and peg_1643

58. Carbamoyl-phosphate:L-aspartate carbamoyltransferase (rxn01018), EC 2.1.3.2
   Carbamoylphosphate + L-Aspartate => N-Carbamoyl-L-aspartate + 2 H+ + Phosphate  (cytosol)
   Genes: peg_1640

59. (S)-Dihydroorotate:oxygen oxidoreductase (rxn01360), EC 1.3.3.1, 1.3.98.1
   S-Dihydroorotate + O2 => Orotate + H2O2  (cytosol)
   Genes: peg_1917

60. Orotidine-5'-phosphate:pyrophosphate phosphoribosyltransferase (rxn01362), EC 2.4.2.10
   Orotate + PRPP => PPi + Orotidylic acid  (cytosol)
   Genes: peg_1645

61. Orotidine-5'-phosphate carboxy-lyase (rxn00710), EC 4.1.1.23
   Orotidylic acid + H+ => CO2 + UMP  (cytosol)
   Genes: peg_1644